A KEGG organism pathway
Organism: Corynebacterium confusum (Prokaryotes > Bacteria > Actinomycetota > Corynebacterium)
Genes are placed on KEGG's reference pathway by orthology. The organism may not use every step.

Reaction sequence 1:
1) Pyruvate => (S)-2-Acetolactate. (S)-2-Acetolactate + CO2 <=> 2 Pyruvate (R00226, EC 2.2.1.6). Catalysed by acetolactate synthase I/II/III large subunit: ilvB (CCONF_05275); acetolactate synthase I/III small subunit: ilvH (CCONF_05280).
2) (S)-2-Acetolactate <=> 3-Hydroxy-3-methyl-2-oxobutanoic acid (R05071, EC 1.1.1.86). Catalysed by ketol-acid reductoisomerase: ilvC (CCONF_05285).
3) 3-Hydroxy-3-methyl-2-oxobutanoic acid => (R)-2,3-Dihydroxy-3-methylbutanoate. (R)-2,3-Dihydroxy-3-methylbutanoate + NADP+ <=> 3-Hydroxy-3-methyl-2-oxobutanoic acid + NADPH + H+ (R04440, EC 1.1.1.86). Catalysed by ketol-acid reductoisomerase: ilvC.
* Alternative to steps 2-3: (S)-2-Acetolactate => (R)-2,3-Dihydroxy-3-methylbutanoate. (R)-2,3-Dihydroxy-3-methylbutanoate + NADP+ <=> (S)-2-Acetolactate + NADPH + H+ (R04439, EC 1.1.1.86). Catalysed by ketol-acid reductoisomerase: ilvC.
4) (R)-2,3-Dihydroxy-3-methylbutanoate => 3-Methyl-2-oxobutanoic acid. (R)-2,3-Dihydroxy-3-methylbutanoate <=> 3-Methyl-2-oxobutanoic acid + H2O (R04441, EC 4.2.1.9). Catalysed by dihydroxy-acid dehydratase: ilvD (CCONF_05265).
5) 3-Methyl-2-oxobutanoic acid <=> L-Valine. L-Valine + 2-Oxoglutarate <=> 3-Methyl-2-oxobutanoic acid + L-Glutamate (R01214, EC 2.6.1.42). Catalysed by branched-chain amino acid aminotransferase: ilvE1 (CCONF_08030).
6) New starting compound: 2-Oxobutanoate => (S)-2-Aceto-2-hydroxybutanoate. Pyruvate + 2-Oxobutanoate <=> (S)-2-Aceto-2-hydroxybutanoate + CO2 (R08648, EC 2.2.1.6). Catalysed by acetolactate synthase I/II/III large subunit: ilvB; acetolactate synthase I/III small subunit: ilvH.
7) (S)-2-Aceto-2-hydroxybutanoate <=> (R)-3-Hydroxy-3-methyl-2-oxopentanoate (R05069, EC 1.1.1.86). Catalysed by ketol-acid reductoisomerase: ilvC.
8) (R)-3-Hydroxy-3-methyl-2-oxopentanoate => (R)-2,3-Dihydroxy-3-methylpentanoate. (R)-2,3-Dihydroxy-3-methylpentanoate + NADP+ <=> (R)-3-Hydroxy-3-methyl-2-oxopentanoate + NADPH + H+ (R05068, EC 1.1.1.86). Catalysed by ketol-acid reductoisomerase: ilvC.
9) (R)-2,3-Dihydroxy-3-methylpentanoate => (S)-3-Methyl-2-oxopentanoic acid. (R)-2,3-Dihydroxy-3-methylpentanoate <=> (S)-3-Methyl-2-oxopentanoic acid + H2O (R05070, EC 4.2.1.9). Catalysed by dihydroxy-acid dehydratase: ilvD.
10) (S)-3-Methyl-2-oxopentanoic acid <=> L-Isoleucine. L-Isoleucine + 2-Oxoglutarate <=> (S)-3-Methyl-2-oxopentanoic acid + L-Glutamate (R02199, EC 2.6.1.42). Catalysed by branched-chain amino acid aminotransferase: ilvE1.

Reaction sequence 2:
1) L-Aspartate => 4-Phospho-L-aspartate. ATP + L-Aspartate <=> ADP + 4-Phospho-L-aspartate (R00480, EC 2.7.2.4). Catalysed by aspartate kinase: lysC (CCONF_00965).
2) 4-Phospho-L-aspartate => L-Aspartate 4-semialdehyde. L-Aspartate 4-semialdehyde + Orthophosphate + NADP+ <=> 4-Phospho-L-aspartate + NADPH + H+ (R02291, EC 1.2.1.11). Catalysed by aspartate-semialdehyde dehydrogenase: asd (CCONF_00970).
3) L-Aspartate 4-semialdehyde => (2S,4S)-4-Hydroxy-2,3,4,5-tetrahydrodipicolinate. L-Aspartate 4-semialdehyde + Pyruvate <=> (2S,4S)-4-Hydroxy-2,3,4,5-tetrahydrodipicolinate + H2O (R10147, EC 4.3.3.7). Catalysed by 4-hydroxy-tetrahydrodipicolinate synthase: dapA (CCONF_07120).
4) (2S,4S)-4-Hydroxy-2,3,4,5-tetrahydrodipicolinate => 2,3,4,5-Tetrahydrodipicolinate. 2,3,4,5-Tetrahydrodipicolinate + NAD+ + H2O <=> (2S,4S)-4-Hydroxy-2,3,4,5-tetrahydrodipicolinate + NADH + H+ (R04198, EC 1.17.1.8). Catalysed by 4-hydroxy-tetrahydrodipicolinate reductase: dapB (CCONF_07130). Alternatively: 2,3,4,5-Tetrahydrodipicolinate + NADP+ + H2O <=> (2S,4S)-4-Hydroxy-2,3,4,5-tetrahydrodipicolinate + NADPH + H+ (R04199, EC 1.17.1.8). Catalysed by 4-hydroxy-tetrahydrodipicolinate reductase: dapB.
5) 2,3,4,5-Tetrahydrodipicolinate => N-Succinyl-2-L-amino-6-oxoheptanedioate. Succinyl-CoA + 2,3,4,5-Tetrahydrodipicolinate + H2O <=> CoA + N-Succinyl-2-L-amino-6-oxoheptanedioate (R04365, EC 2.3.1.117). Catalysed by 2,3,4,5-tetrahydropyridine-2,6-dicarboxylate N-succinyltransferase: dapD (CCONF_04625).
6) N-Succinyl-2-L-amino-6-oxoheptanedioate => N-Succinyl-LL-2,6-diaminoheptanedioate. N-Succinyl-LL-2,6-diaminoheptanedioate + 2-Oxoglutarate <=> N-Succinyl-2-L-amino-6-oxoheptanedioate + L-Glutamate (R04475, EC 2.6.1.17). Catalysed by acetylornithine/N-succinyldiaminopimelate aminotransferase: argD (CCONF_05625).
7) N-Succinyl-LL-2,6-diaminoheptanedioate => LL-2,6-Diaminoheptanedioate. N-Succinyl-LL-2,6-diaminoheptanedioate + H2O <=> Succinate + LL-2,6-Diaminoheptanedioate (R02734, EC 3.5.1.18). Catalysed by succinyl-diaminopimelate desuccinylase: dapE2 (CCONF_04635).
8) LL-2,6-Diaminoheptanedioate <=> meso-2,6-Diaminoheptanedioate (R02735, EC 5.1.1.7). Catalysed by diaminopimelate epimerase: dapF (CCONF_07010).
9) meso-2,6-Diaminoheptanedioate => L-Lysine. meso-2,6-Diaminoheptanedioate <=> L-Lysine + CO2 (R00451, EC 4.1.1.20). Catalysed by diaminopimelate decarboxylase: lysA (CCONF_04880).

Reaction sequence 3 (genes listed for only part of it):
1) L-Aspartate => 4-Phospho-L-aspartate. Reaction R00480 (lysC), as in step 1 of reaction sequence 2.
2) 4-Phospho-L-aspartate => L-Aspartate 4-semialdehyde. Reaction R02291 (asd), as in step 2 of reaction sequence 2.
3) L-Aspartate 4-semialdehyde => L-Homoserine. L-Homoserine + NAD+ <=> L-Aspartate 4-semialdehyde + NADH + H+ (R01773, EC 1.1.1.3). Catalysed by homoserine dehydrogenase: hom (CCONF_04885). Alternatively: L-Homoserine + NADP+ <=> L-Aspartate 4-semialdehyde + NADPH + H+ (R01775, EC 1.1.1.3). Catalysed by homoserine dehydrogenase: hom.
4) L-Homoserine => O-Succinyl-L-homoserine. Succinyl-CoA + L-Homoserine <=> CoA + O-Succinyl-L-homoserine (R01777, EC 2.3.1.46). Catalysed by homoserine O-acetyltransferase/O-succinyltransferase: metX (CCONF_02540).
5) O-Succinyl-L-homoserine => L-Cystathionine. O-Succinyl-L-homoserine + L-Cysteine <=> L-Cystathionine + Succinate (R03260, EC 2.5.1.48). Catalysed by cystathionine gamma-synthase: metB (CCONF_09135).
6) From the product of step 3: L-Homoserine => O-Phospho-L-homoserine. ATP + L-Homoserine <=> ADP + O-Phospho-L-homoserine (R01771, EC 2.7.1.39). Catalysed by homoserine kinase: thrB (CCONF_04890).
7) O-Phospho-L-homoserine => L-Cystathionine. Reaction R13363. No gene is listed for this step.
8) L-Cystathionine => L-Homocysteine. L-Cystathionine + H2O <=> L-Homocysteine + Ammonia + Pyruvate (R01286, EC 4.4.1.13). Catalysed by cysteine-S-conjugate beta-lyase: patB (CCONF_08735).
9) L-Homocysteine => L-Methionine. 5-Methyltetrahydropteroyltri-L-glutamate + L-Homocysteine <=> Tetrahydropteroyltri-L-glutamate + L-Methionine (R04405, EC 2.1.1.14). Catalysed by 5-methyltetrahydropteroyltriglutamate--homocysteine methyltransferase: metE (CCONF_00135), xecA1 (CCONF_07730).

Reaction sequence 4:
1) Chorismate => Anthranilate. Chorismate + Ammonia <=> Anthranilate + Pyruvate + H2O (R00985, EC 4.1.3.27). Catalysed by anthranilate synthase component I: trpE (CCONF_11285); anthranilate synthase component II: trpG (CCONF_11290). Alternatively: Chorismate + L-Glutamine <=> Anthranilate + Pyruvate + L-Glutamate (R00986, EC 4.1.3.27). Catalysed by anthranilate synthase component I: trpE; anthranilate synthase component II: trpG.
2) Anthranilate => N-(5-Phospho-D-ribosyl)anthranilate. N-(5-Phospho-D-ribosyl)anthranilate + Diphosphate <=> Anthranilate + 5-Phospho-alpha-D-ribose 1-diphosphate (R01073, EC 2.4.2.18). Catalysed by anthranilate phosphoribosyltransferase: trpGD (CCONF_11295).
3) N-(5-Phospho-D-ribosyl)anthranilate <=> 1-(2-Carboxyphenylamino)-1-deoxy-D-ribulose 5-phosphate (R03509, EC 5.3.1.24). Catalysed by indole-3-glycerol phosphate synthase / phosphoribosylanthranilate isomerase: trpC2 (CCONF_11300); phosphoribosyl isomerase A: hisA (CCONF_07605).
4) 1-(2-Carboxyphenylamino)-1-deoxy-D-ribulose 5-phosphate => Indoleglycerol phosphate. 1-(2-Carboxyphenylamino)-1-deoxy-D-ribulose 5-phosphate <=> Indoleglycerol phosphate + CO2 + H2O (R03508, EC 4.1.1.48). Catalysed by indole-3-glycerol phosphate synthase: trpC1 (CCONF_07585); indole-3-glycerol phosphate synthase / phosphoribosylanthranilate isomerase: trpC2.
5) Indoleglycerol phosphate => L-Tryptophan. L-Serine + Indoleglycerol phosphate <=> L-Tryptophan + D-Glyceraldehyde 3-phosphate + H2O (R02722, EC 4.2.1.20). Catalysed by tryptophan synthase alpha chain: trpA (CCONF_11310); tryptophan synthase beta chain: trpB (CCONF_11305).

Reaction sequence 5:
1) Glycerone phosphate <=> D-Glyceraldehyde 3-phosphate. D-Glyceraldehyde 3-phosphate <=> Glycerone phosphate (R01015, EC 5.3.1.1). Catalysed by triosephosphate isomerase (TIM): tpiA (CCONF_06320).
2) D-Glyceraldehyde 3-phosphate <=> 3-Phospho-D-glyceroyl phosphate. D-Glyceraldehyde 3-phosphate + Orthophosphate + NAD+ <=> 3-Phospho-D-glyceroyl phosphate + NADH + H+ (R01061, EC 1.2.1.12). Catalysed by glyceraldehyde 3-phosphate dehydrogenase (phosphorylating): gap1 (CCONF_04065), gap2 (CCONF_06330).
3) 3-Phospho-D-glyceroyl phosphate <=> 3-Phospho-D-glycerate. ATP + 3-Phospho-D-glycerate <=> ADP + 3-Phospho-D-glyceroyl phosphate (R01512, EC 2.7.2.3). Catalysed by phosphoglycerate kinase: pgk (CCONF_06325).
4) 3-Phospho-D-glycerate <=> 2-Phospho-D-glycerate. 2-Phospho-D-glycerate <=> 3-Phospho-D-glycerate (R01518, EC 5.4.2.11). Catalysed by 2,3-bisphosphoglycerate-dependent phosphoglycerate mutase: gpmA (CCONF_01460).
5) 2-Phospho-D-glycerate <=> Phosphoenolpyruvate. 2-Phospho-D-glycerate <=> Phosphoenolpyruvate + H2O (R00658, EC 4.2.1.11). Catalysed by enolase 1/2/3: eno (CCONF_04180).
6) Phosphoenolpyruvate => Pyruvate. ATP + Pyruvate <=> ADP + Phosphoenolpyruvate (R00200, EC 2.7.1.40). Catalysed by pyruvate kinase: pyk (CCONF_07575).

Reaction sequence 6:
1) L-Glutamate => N-Acetyl-L-glutamate. Acetyl-CoA + L-Glutamate <=> CoA + N-Acetyl-L-glutamate (R00259, EC 2.3.1.1). Catalysed by glutamate N-acetyltransferase / amino-acid N-acetyltransferase: argJ (CCONF_05615); N-acetylglutamate synthase: CCONF_10205.
2) N-Acetyl-L-glutamate => N-Acetyl-L-glutamate 5-phosphate. ATP + N-Acetyl-L-glutamate <=> ADP + N-Acetyl-L-glutamate 5-phosphate (R02649, EC 2.7.2.8). Catalysed by acetylglutamate kinase: argB (CCONF_05620).
3) N-Acetyl-L-glutamate 5-phosphate => N-Acetyl-L-glutamate 5-semialdehyde. N-Acetyl-L-glutamate 5-semialdehyde + Orthophosphate + NADP+ <=> N-Acetyl-L-glutamate 5-phosphate + NADPH + H+ (R03443, EC 1.2.1.38). Catalysed by N-acetyl-gamma-glutamyl-phosphate reductase: argC (CCONF_05610).
4) N-Acetyl-L-glutamate 5-semialdehyde => N-Acetylornithine. N-Acetylornithine + 2-Oxoglutarate <=> N-Acetyl-L-glutamate 5-semialdehyde + L-Glutamate (R02283, EC 2.6.1.11). Catalysed by acetylornithine/N-succinyldiaminopimelate aminotransferase: argD.
5) N-Acetylornithine => L-Ornithine. N-Acetylornithine + L-Glutamate <=> L-Ornithine + N-Acetyl-L-glutamate (R02282, EC 2.3.1.35). Catalysed by glutamate N-acetyltransferase / amino-acid N-acetyltransferase: argJ.

Reaction sequence 7:
1) D-Fructose 6-phosphate + D-Glyceraldehyde 3-phosphate <=> D-Erythrose 4-phosphate + D-Xylulose 5-phosphate (R01067, EC 2.2.1.1). Catalysed by transketolase: tkt (CCONF_06290).
2) D-Erythrose 4-phosphate + D-Fructose 6-phosphate <=> Sedoheptulose 7-phosphate + D-Glyceraldehyde 3-phosphate. Sedoheptulose 7-phosphate + D-Glyceraldehyde 3-phosphate <=> D-Erythrose 4-phosphate + D-Fructose 6-phosphate (R08575, EC 2.2.1.2). Catalysed by transaldolase: tal (CCONF_06295).
3) Sedoheptulose 7-phosphate + D-Glyceraldehyde 3-phosphate <=> D-Ribose 5-phosphate + D-Xylulose 5-phosphate (R01641, EC 2.2.1.1). Catalysed by transketolase: tkt.
4) D-Xylulose 5-phosphate <=> D-Ribulose 5-phosphate. D-Ribulose 5-phosphate <=> D-Xylulose 5-phosphate (R01529, EC 5.1.3.1). Catalysed by ribulose-phosphate 3-epimerase: rpe (CCONF_06380).
5) D-Ribulose 5-phosphate <=> D-Ribose 5-phosphate. D-Ribose 5-phosphate <=> D-Ribulose 5-phosphate (R01056, EC 5.3.1.6). Catalysed by ribose 5-phosphate isomerase B: rpiB (CCONF_09070).

Reaction sequence 8:
1) 3-Phospho-D-glycerate <=> 3-Phosphonooxypyruvate. 3-Phospho-D-glycerate + NAD+ <=> 3-Phosphonooxypyruvate + NADH + H+ (R01513, EC 1.1.1.95). Catalysed by D-3-phosphoglycerate dehydrogenase / 2-oxoglutarate reductase: serA (CCONF_05305).
2) 3-Phosphonooxypyruvate <=> O-Phospho-L-serine. O-Phospho-L-serine + 2-Oxoglutarate <=> 3-Phosphonooxypyruvate + L-Glutamate (R04173, EC 2.6.1.52). Catalysed by phosphoserine aminotransferase: serC (CCONF_03615).
3) O-Phospho-L-serine => L-Serine. O-Phospho-L-serine + H2O <=> L-Serine + Orthophosphate (R00582, EC 3.1.3.3). Catalysed by phosphoserine phosphatase: serB3 (CCONF_09415).

Reaction sequence 9:
1) Oxaloacetate + Acetyl-CoA => Citrate. Citrate + CoA <=> Acetyl-CoA + H2O + Oxaloacetate (R00351, EC 2.3.3.1, 2.3.3.5). Catalysed by citrate synthase: gltA2 (CCONF_03620); 2-methylcitrate synthase: prpC2 (CCONF_02725).
2) Citrate => Isocitrate. Citrate <=> cis-Aconitate + H2O (R01325, EC 4.2.1.3). Catalysed by aconitate hydratase: acn (CCONF_06155). Then: Isocitrate <=> cis-Aconitate + H2O (R01900, EC 4.2.1.3). Catalysed by aconitate hydratase: acn. Alternatively: Citrate <=> Isocitrate (R01324, EC 4.2.1.3). Catalysed by aconitate hydratase: acn.
3) Isocitrate => 2-Oxoglutarate. Isocitrate + NADP+ <=> Oxalosuccinate + NADPH + H+ (R01899, EC 1.1.1.42). Catalysed by isocitrate dehydrogenase: icd (CCONF_02590). Then: Oxalosuccinate <=> 2-Oxoglutarate + CO2 (R00268, EC 1.1.1.42). Catalysed by isocitrate dehydrogenase: icd. Alternatively: Isocitrate + NADP+ <=> 2-Oxoglutarate + CO2 + NADPH + H+ (R00267, EC 1.1.1.42). Catalysed by isocitrate dehydrogenase: icd.

Reaction sequence 10:
1) L-Glutamate => L-Glutamyl 5-phosphate. ATP + L-Glutamate <=> ADP + L-Glutamyl 5-phosphate (R00239, EC 2.7.2.11). Catalysed by glutamate 5-kinase: proB (CCONF_08925).
2) L-Glutamyl 5-phosphate => L-Glutamate 5-semialdehyde. L-Glutamate 5-semialdehyde + Orthophosphate + NADP+ <=> L-Glutamyl 5-phosphate + NADPH + H+ (R03313, EC 1.2.1.41). Catalysed by glutamate-5-semialdehyde dehydrogenase: proA (CCONF_08910).
3) L-Glutamate 5-semialdehyde => (S)-1-Pyrroline-5-carboxylate. L-Glutamate 5-semialdehyde <=> (S)-1-Pyrroline-5-carboxylate + H2O (R03314). Non-enzymatic.
4) (S)-1-Pyrroline-5-carboxylate => L-Proline. L-Proline + NADP+ <=> (S)-1-Pyrroline-5-carboxylate + NADPH + H+ (R01251, EC 1.5.1.2). Catalysed by pyrroline-5-carboxylate reductase: proC (CCONF_01490).

Reaction sequence 11:
1) Carbamoyl phosphate + L-Ornithine => L-Citrulline. Carbamoyl phosphate + L-Ornithine <=> Orthophosphate + L-Citrulline (R01398, EC 2.1.3.3). Catalysed by ornithine carbamoyltransferase: argF (CCONF_05630).
2) L-Citrulline + L-Aspartate => N-(L-Arginino)succinate. ATP + L-Citrulline + L-Aspartate <=> AMP + Diphosphate + N-(L-Arginino)succinate (R01954, EC 6.3.4.5). Catalysed by argininosuccinate synthase: argG (CCONF_05640).
3) N-(L-Arginino)succinate => L-Arginine + Fumarate. N-(L-Arginino)succinate <=> Fumarate + L-Arginine (R01086, EC 4.3.2.1). Catalysed by argininosuccinate lyase: argH (CCONF_05645).

Reaction sequence 12:
1) L-Serine => O-Acetyl-L-serine. L-Serine + Acetyl-CoA <=> O-Acetyl-L-serine + CoA (R00586, EC 2.3.1.30). Catalysed by serine O-acetyltransferase: cysE (CCONF_09550).
2) O-Acetyl-L-serine + Hydrogen sulfide => L-Cysteine. O-Acetyl-L-serine + Hydrogen sulfide <=> L-Cysteine + Acetate (R00897, EC 2.5.1.47). Catalysed by cysteine synthase: cysK1 (CCONF_09545).

Reaction sequence 13 (genes listed for only part of it):
1) 5-Phospho-alpha-D-ribose 1-diphosphate => 1-(5-Phospho-D-ribosyl)-ATP. 1-(5-Phospho-D-ribosyl)-ATP + Diphosphate <=> ATP + 5-Phospho-alpha-D-ribose 1-diphosphate (R01071, EC 2.4.2.17). Catalysed by ATP phosphoribosyltransferase: hisG (CCONF_06060).
2) 1-(5-Phospho-D-ribosyl)-ATP => Phosphoribosyl-AMP. 1-(5-Phospho-D-ribosyl)-ATP + H2O <=> Phosphoribosyl-AMP + Diphosphate (R04035, EC 3.6.1.31). Catalysed by phosphoribosyl-ATP pyrophosphohydrolase: hisE (CCONF_06065).
3) Phosphoribosyl-AMP => 5-(5-Phospho-D-ribosylaminoformimino)-1-(5-phosphoribosyl)-imidazole-4-carboxamide. Reaction R04037. No gene is listed for this step.
4) 5-(5-Phospho-D-ribosylaminoformimino)-1-(5-phosphoribosyl)-imidazole-4-carboxamide <=> N-(5'-Phospho-D-1'-ribulosylformimino)-5-amino-1-(5''-phospho-D-ribosyl)-4-imidazolecarboxamide (R04640, EC 5.3.1.16). Catalysed by phosphoribosyl isomerase A: hisA.
5) N-(5'-Phospho-D-1'-ribulosylformimino)-5-amino-1-(5''-phospho-D-ribosyl)-4-imidazolecarboxamide => D-erythro-1-(Imidazol-4-yl)glycerol 3-phosphate. N-(5'-Phospho-D-1'-ribulosylformimino)-5-amino-1-(5''-phospho-D-ribosyl)-4-imidazolecarboxamide + L-Glutamine <=> D-erythro-1-(Imidazol-4-yl)glycerol 3-phosphate + 1-(5'-Phosphoribosyl)-5-amino-4-imidazolecarboxamide + L-Glutamate (R04558, EC 4.3.2.10). Catalysed by imidazole glycerol-phosphate synthase subunit HisF: hisF (CCONF_07595); imidazole glycerol-phosphate synthase subunit HisH: hisH (CCONF_07610).
6) D-erythro-1-(Imidazol-4-yl)glycerol 3-phosphate => 3-(Imidazol-4-yl)-2-oxopropyl phosphate. D-erythro-1-(Imidazol-4-yl)glycerol 3-phosphate <=> 3-(Imidazol-4-yl)-2-oxopropyl phosphate + H2O (R03457, EC 4.2.1.19). Catalysed by imidazoleglycerol-phosphate dehydratase: hisB (CCONF_07625).
7) 3-(Imidazol-4-yl)-2-oxopropyl phosphate => L-Histidinol phosphate. L-Histidinol phosphate + 2-Oxoglutarate <=> 3-(Imidazol-4-yl)-2-oxopropyl phosphate + L-Glutamate (R03243, EC 2.6.1.9). Catalysed by histidinol-phosphate aminotransferase: pat (CCONF_00745), hisC (CCONF_07630).
8) L-Histidinol phosphate => L-Histidinol. L-Histidinol phosphate + H2O <=> L-Histidinol + Orthophosphate (R03013, EC 3.1.3.15). Catalysed by histidinol-phosphatase: hisN (CCONF_03440).
9) L-Histidinol => L-Histidinal. L-Histidinol + NAD+ <=> L-Histidinal + NADH + H+ (R03012, EC 1.1.1.23). Catalysed by histidinol dehydrogenase: hisD (CCONF_07635).
10) L-Histidinal => L-Histidine. L-Histidinal + H2O + NAD+ <=> L-Histidine + NADH + H+ (R01163, EC 1.1.1.23). Catalysed by histidinol dehydrogenase: hisD.

Reaction sequence 14 (genes listed for only part of it):
1) Phosphoenolpyruvate + D-Erythrose 4-phosphate => 2-Dehydro-3-deoxy-D-arabino-heptonate 7-phosphate. Phosphoenolpyruvate + D-Erythrose 4-phosphate + H2O <=> 2-Dehydro-3-deoxy-D-arabino-heptonate 7-phosphate + Orthophosphate (R01826, EC 2.5.1.54). Catalysed by 3-deoxy-7-phosphoheptulonate synthase: aroG (CCONF_07930).
2) 2-Dehydro-3-deoxy-D-arabino-heptonate 7-phosphate => 3-Dehydroquinate. 2-Dehydro-3-deoxy-D-arabino-heptonate 7-phosphate <=> 3-Dehydroquinate + Orthophosphate (R03083, EC 4.2.3.4). Catalysed by 3-dehydroquinate synthase: aroB (CCONF_06495).
3) 3-Dehydroquinate => 3-Dehydroshikimate. 3-Dehydroquinate <=> 3-Dehydroshikimate + H2O (R03084, EC 4.2.1.10). Catalysed by 3-dehydroquinate dehydratase II: aroQ (CCONF_06490).
4) 3-Dehydroshikimate => Shikimate. Reaction R02413. No gene is listed for this step.
5) Shikimate => Shikimate 3-phosphate. ATP + Shikimate <=> ADP + Shikimate 3-phosphate (R02412, EC 2.7.1.71). Catalysed by shikimate kinase: aroK (CCONF_06500).
6) Shikimate 3-phosphate => 5-O-(1-Carboxyvinyl)-3-phosphoshikimate. Phosphoenolpyruvate + Shikimate 3-phosphate <=> Orthophosphate + 5-O-(1-Carboxyvinyl)-3-phosphoshikimate (R03460, EC 2.5.1.19). Catalysed by 3-phosphoshikimate 1-carboxyvinyltransferase: aroA (CCONF_03240).
7) 5-O-(1-Carboxyvinyl)-3-phosphoshikimate => Chorismate. 5-O-(1-Carboxyvinyl)-3-phosphoshikimate <=> Chorismate + Orthophosphate (R01714, EC 4.2.3.5). Catalysed by chorismate synthase: aroC (CCONF_06505).

Reaction sequence 15:
1) Chorismate <=> Prephenate (R01715, EC 5.4.99.5). Catalysed by chorismate mutase: CCONF_03745.
2) Prephenate => Phenylpyruvate. Prephenate <=> Phenylpyruvate + H2O + CO2 (R01373, EC 4.2.1.51). Catalysed by prephenate dehydratase: pheA (CCONF_10875).
3) Phenylpyruvate => L-Phenylalanine. L-Phenylalanine + 2-Oxoglutarate <=> Phenylpyruvate + L-Glutamate (R00694, EC 2.6.1.9). Catalysed by histidinol-phosphate aminotransferase: pat, hisC.

Reaction sequence 16:
1) Chorismate => Prephenate. Reaction R01715 (CCONF_03745), as in step 1 of reaction sequence 15.
2) Prephenate => 3-(4-Hydroxyphenyl)pyruvate. Prephenate + NAD+ <=> 3-(4-Hydroxyphenyl)pyruvate + CO2 + NADH + H+ (R01728, EC 1.3.1.12). Catalysed by prephenate dehydrogenase: CCONF_00795.
3) 3-(4-Hydroxyphenyl)pyruvate => L-Tyrosine. L-Tyrosine + 2-Oxoglutarate <=> 3-(4-Hydroxyphenyl)pyruvate + L-Glutamate (R00734, EC 2.6.1.9). Catalysed by histidinol-phosphate aminotransferase: pat, hisC.

Reaction sequence 17 (genes listed for only part of it):
1) Pyruvate => (R)-2-Methylmalate. Reaction R07399. No gene is listed for this step.
2) (R)-2-Methylmalate => 2-Methylmaleate. (R)-2-Methylmalate <=> 2-Methylmaleate + H2O (R03896, EC 4.2.1.35). Catalysed by 3-isopropylmalate/(R)-2-methylmalate dehydratase large subunit: leuC (CCONF_05405); 3-isopropylmalate/(R)-2-methylmalate dehydratase small subunit: leuD (CCONF_05410).
3) 2-Methylmaleate => D-erythro-3-Methylmalate. 2-Methylmaleate + H2O <=> D-erythro-3-Methylmalate (R03898, EC 4.2.1.35). Catalysed by 3-isopropylmalate/(R)-2-methylmalate dehydratase large subunit: leuC; 3-isopropylmalate/(R)-2-methylmalate dehydratase small subunit: leuD.
4) D-erythro-3-Methylmalate => 2-Oxobutanoate. 2-Oxobutanoate + CO2 + NADH + H+ <=> D-erythro-3-Methylmalate + NAD+ (R00994, EC 1.1.1.85). Catalysed by 3-isopropylmalate dehydrogenase: leuB (CCONF_05310).

Reaction sequence 18 (genes listed for only part of it):
1) L-Methionine => S-Adenosyl-L-methionine. Orthophosphate + Diphosphate + S-Adenosyl-L-methionine <=> ATP + L-Methionine + H2O (R00177, EC 2.5.1.6). Catalysed by S-adenosylmethionine synthetase: metK (CCONF_06405).
2) S-Adenosyl-L-methionine => S-Adenosyl-L-homocysteine. Reaction R10404. No gene is listed for this step.
3) S-Adenosyl-L-homocysteine => S-Ribosyl-L-homocysteine. S-Adenosyl-L-homocysteine + H2O <=> S-Ribosyl-L-homocysteine + Adenine (R00194, EC 3.2.2.9). Catalysed by adenosylhomocysteine nucleosidase: mtnN (CCONF_10465).
4) S-Ribosyl-L-homocysteine => L-Homocysteine. S-Ribosyl-L-homocysteine <=> (S)-4,5-Dihydroxypentane-2,3-dione + L-Homocysteine (R01291, EC 4.4.1.21). Catalysed by S-ribosylhomocysteine lyase: luxS (CCONF_01320).
5) L-Homocysteine => L-Cystathionine. Reaction R10305. No gene is listed for this step.
6) L-Cystathionine => L-Cysteine. Reaction R01001. No gene is listed for this step.

Reaction sequence 19 (genes listed for only part of it):
1) D-Ribulose 5-phosphate + Formaldehyde <=> D-arabino-Hex-3-ulose 6-phosphate. Reaction R05338. No gene is listed for this step.
2) D-arabino-Hex-3-ulose 6-phosphate <=> D-Fructose 6-phosphate. Reaction R05339. No gene is listed for this step.
3) D-Fructose 6-phosphate <=> D-Fructose 1,6-bisphosphate. ATP + D-Fructose 6-phosphate <=> ADP + D-Fructose 1,6-bisphosphate (R00756, EC 2.7.1.11). Catalysed by ATP-dependent phosphofructokinase / diphosphate-dependent phosphofructokinase: pfkA (CCONF_05210).
4) D-Fructose 1,6-bisphosphate <=> D-Glyceraldehyde 3-phosphate. D-Fructose 1,6-bisphosphate <=> Glycerone phosphate + D-Glyceraldehyde 3-phosphate (R01068, EC 4.1.2.13). Catalysed by fructose-bisphosphate aldolase, class II: fba (CCONF_10330).

Further reactions:
* L-Threonine => 2-Oxobutanoate. L-Threonine <=> 2-Oxobutanoate + Ammonia (R00996, EC 4.3.1.19). Catalysed by threonine dehydratase: ilvA1 (CCONF_07700), ilvA2 (CCONF_10295).
* O-Phospho-L-homoserine => L-Threonine. O-Phospho-L-homoserine + H2O <=> L-Threonine + Orthophosphate (R01466, EC 4.2.3.1). Catalysed by threonine synthase: thrC (CCONF_08125).
* L-Arogenate => L-Phenylalanine. L-Arogenate <=> L-Phenylalanine + H2O + CO2 (R00691, EC 4.2.1.51). Catalysed by prephenate dehydratase: pheA.
* D-Ribose 5-phosphate => 5-Phospho-alpha-D-ribose 1-diphosphate. ATP + D-Ribose 5-phosphate <=> AMP + 5-Phospho-alpha-D-ribose 1-diphosphate (R01049, EC 2.7.6.1). Catalysed by ribose-phosphate pyrophosphokinase: prs (CCONF_04100).
* Pyruvate => Oxaloacetate. ATP + Pyruvate + HCO3- <=> ADP + Orthophosphate + Oxaloacetate (R00344, EC 6.4.1.1). Catalysed by pyruvate carboxylase: cfiB (CCONF_02730).
* 3-Methyl-2-oxobutanoic acid => alpha-Isopropylmalate. alpha-Isopropylmalate + CoA <=> Acetyl-CoA + 3-Methyl-2-oxobutanoic acid + H2O (R01213, EC 2.3.3.13). Catalysed by 2-isopropylmalate synthase: leuA (CCONF_00950).
* alpha-Isopropylmalate => (2R,3S)-3-Isopropylmalate. (2R,3S)-3-Isopropylmalate <=> alpha-Isopropylmalate (R10170, EC 4.2.1.33). Catalysed by 3-isopropylmalate/(R)-2-methylmalate dehydratase large subunit: leuC; 3-isopropylmalate/(R)-2-methylmalate dehydratase small subunit: leuD.
* (2R,3S)-3-Isopropylmalate => 4-Methyl-2-oxopentanoate. (2R,3S)-3-Isopropylmalate + NAD+ <=> 4-Methyl-2-oxopentanoate + CO2 + NADH + H+ (R10052, EC 1.1.1.85). Catalysed by 3-isopropylmalate dehydrogenase: leuB.
* L-Aspartate => L-Asparagine. ATP + L-Aspartate + L-Glutamine + H2O <=> AMP + Diphosphate + L-Asparagine + L-Glutamate (R00578, EC 6.3.5.4). Catalysed by asparagine synthase (glutamine-hydrolysing): asnB (CCONF_08010).
* L-Glutamate => L-Glutamine. ATP + L-Glutamate + Ammonia <=> ADP + Orthophosphate + L-Glutamine (R00253, EC 6.3.1.2). Catalysed by glutamine synthetase: glnA1 (CCONF_08085), glnA2 (CCONF_08160), glnA3 (CCONF_08380), glnA4 (CCONF_08535).
* Glycine <=> L-Serine. 5,10-Methylenetetrahydrofolate + Glycine + H2O <=> Tetrahydrofolate + L-Serine (R00945, EC 2.1.2.1). Catalysed by glycine hydroxymethyltransferase: glyA1 (CCONF_04310).
* L-Serine => Pyruvate. L-Serine <=> Pyruvate + Ammonia (R00220, EC 4.3.1.17, 4.3.1.19). Catalysed by L-serine dehydratase: tdcG (CCONF_02380), sdaA (CCONF_04130), sdaB (CCONF_06570); threonine dehydratase: ilvA1, ilvA2.
* L-Ornithine => L-Proline. L-Ornithine <=> L-Proline + Ammonia (R00671, EC 4.3.1.12). Catalysed by ornithine cyclodeaminase: rapL (CCONF_05655).
* 2-Oxoglutarate <=> L-Glutamate. L-Alanine + 2-Oxoglutarate <=> Pyruvate + L-Glutamate (R00258, EC 2.6.1.2). Catalysed by alanine-synthesizing transaminase: alaA (CCONF_10515).
* (S)-1-Pyrroline-5-carboxylate => L-Proline. L-Proline + NAD+ <=> (S)-1-Pyrroline-5-carboxylate + NADH + H+ (R01248, EC 1.5.1.2). Catalysed by pyrroline-5-carboxylate reductase: proC.
* O-Phospho-L-serine => L-Cysteine. O-Phospho-L-serine + Hydrogen sulfide <=> L-Cysteine + Orthophosphate (R07274, EC 2.5.1.47). Catalysed by cysteine synthase: cysK1.
* L-Histidinol => L-Histidine. L-Histidinol + 2 NAD+ + H2O <=> L-Histidine + 2 NADH + 2 H+ (R01158, EC 1.1.1.23). Catalysed by histidinol dehydrogenase: hisD.
* L-Leucine <=> 4-Methyl-2-oxopentanoate. L-Leucine + 2-Oxoglutarate <=> 4-Methyl-2-oxopentanoate + L-Glutamate (R01090, EC 2.6.1.42). Catalysed by branched-chain amino acid aminotransferase: ilvE1.

The pathway described above: Biosynthesis of amino acids - Corynebacterium confusum
KEGG pathway ccou01230
Class: Pathway map

This map presents a modular architecture of the biosynthesis pathways of twenty amino acids, which may be viewed as consisting of the core part and its extensions. The core part is the KEGG module for conversion of three-carbon compounds from glyceraldehyde-3P to pyruvate, together with the pathways around serine and glycine. This KEGG module is the most conserved one in the KEGG MODULE database and is found in almost all the completely sequenced genomes. The extensions are the pathways containing the reaction modules RM001, RM033, RM032, and RM002 for biosynthesis of branched-chain amino acids (left) and basic amino acids (bottom), and the pathways for biosynthesis of histidine and aromatic amino acids (top right). It is interesting to note that the so-called essential amino acids that cannot be synthesized in human and other organisms generally appear in these extensions. Furthermore, the bottom extension of basic amino acids appears to be most divergent containing multiple pathways for lysine biosynthesis and multiple gene sets for arginine biosynthesis.

Modules complete in this genome:
* Valine/isoleucine biosynthesis, pyruvate => valine / 2-oxobutanoate => isoleucine (M00019)
* Serine biosynthesis, glycerate-3P => serine (M00020)
* Cysteine biosynthesis, serine => cysteine (M00021)
* Tryptophan biosynthesis, chorismate => tryptophan (M00023)
* Ornithine biosynthesis, glutamate => ornithine (M00028)
* Citrate cycle, first carbon oxidation, oxaloacetate => 2-oxoglutarate (M00010)
* Glycolysis, core module involving three-carbon compounds (M00002)
* PRPP biosynthesis, ribose-5P => PRPP (M00005)
* Pentose phosphate pathway, non-oxidative phase, fructose-6P => ribose-5P (M00007)
* Proline biosynthesis, glutamate => proline (M00015)
* Lysine biosynthesis, succinyl-DAP pathway, aspartate => lysine (M00016)
* Methionine biosynthesis, aspartate => homoserine => methionine (M00017)
* Threonine biosynthesis, aspartate => homoserine => threonine (M00018)
* Isoleucine biosynthesis, threonine => 2-oxobutanoate => isoleucine (M00570)
* Leucine biosynthesis, 2-oxoisovalerate => 2-oxoisocaproate (M00432)
* Arginine biosynthesis, ornithine => arginine (M00844)
